Ubiquinone and other terpenoid-quinone biosynthesis in Lactiplantibacillus plantarum
Subsystem of Lactobacillus plantarum strain SF15C (Tjmoutinho/Lactobacillus), a genome-scale metabolic model of Lactiplantibacillus plantarum. It holds 7 reactions and 8 genes.
The model file names no subsystems; reactions are grouped by the subsystem or pathway that their identifiers have in BiGG, VMH, KEGG or MetaCyc, so a group may be only a fragment of its pathway.

reaction | equation | compartment | EC | gene rule | PMID
rxn00527_c: L-Tyrosine:2-oxoglutarate aminotransferase | 2-Oxoglutarate + L-Tyrosine <=> L-Glutamate + p-hydroxyphenylpyruvate | cytosol | 2.6.1.1, 2.6.1.5, 2.6.1.57 | (1590_._595_._peg_._193 or 1590_._595_._peg_._195 or 1590_._595_._peg_._2149 or 1590_._595_._peg_._2150 or 1590_._595_._peg_._3108 or 1590_._595_._peg_._484 or 1590_._595_._peg_._590) or 1590_._595_._peg_._896 | -
rxn03395_c: S-adenosyl-L-methionine:3-(all-trans-octaprenyl)benzene-1,2-diol 2-O-methyltransferase | S-Adenosyl-L-methionine + 2-Octaprenyl-6-hydroxyphenol => S-Adenosyl-homocysteine + H+ + 2-Octaprenyl-6-methoxyphenol | cytosol | 2.1.1.222 | - | -
rxn03893_c: all-trans-octaprenyl-diphosphate:4-hydroxybenzoate 3-octaprenyltransferase | 4-Hydroxybenzoate + Farnesylfarnesylgeraniol => PPi + H+ + 3-Octaprenyl-4-hydroxybenzoate | cytosol | 2.5.1.-, 2.5.1.39 | - | -
rxn03393_c: 3-octaprenyl-4-hydroxybenzoate carboxy-lyase | H+ + 3-Octaprenyl-4-hydroxybenzoate => CO2 + 2-Octaprenylphenol | cytosol | 4.1.1.- | - | -
rxn03397_c | S-Adenosyl-L-methionine + 2-Octaprenyl-6-methoxy-1,4-benzoquinone => S-Adenosyl-homocysteine + H+ + 2-Octaprenyl-3-methyl-6-methoxy-1,4-benzoquinone | cytosol | 2.1.1.201 | - | -
rxn04139_c: 2-Octaprenyl-3-methyl-6-methoxy-1,4-benzoquinone ,NADPH2:oxygen oxidoreductase | NADPH + O2 + H+ + 2-Octaprenyl-3-methyl-6-methoxy-1,4-benzoquinone => H2O + NADP + 2-Octaprenyl-3-methyl-5-hydroxy-6-methoxy-1,4-benzoquinone | cytosol | 1.14.13.- | - | -
rxn11946_c: 3-demethylubiquinone-9 3-o-methyltransferase | S-Adenosyl-L-methionine + 2-Octaprenyl-3-methyl-5-hydroxy-6-methoxy-1,4-benzoquinone => S-Adenosyl-homocysteine + H+ + Ubiquinone-8 | cytosol | 2.1.1.64 | - | -

Genes: 1590_._595_._peg_._193, 1590_._595_._peg_._195, 1590_._595_._peg_._2149, 1590_._595_._peg_._2150, 1590_._595_._peg_._3108, 1590_._595_._peg_._484, 1590_._595_._peg_._590, 1590_._595_._peg_._896